AGORA2 Bifidobacterium breve DSM 20213: Tyrosine metabolism
Organism: Bifidobacterium breve DSM 20213
9 reactions and 22 genes.

reaction | equation | compartment | EC | gene rule | PMID
3, 4-Dihydroxyphenylethyleneglycol:NAD+ Oxidoreductase | 3,4-Dihydroxymandelaldehyde + H+ + NADH <=> 3,4-Dihydroxyphenylethyleneglycol + NAD+ | cytosol | 1.1.1.1 | BBBR_RS06150 [WP_019727473.1] or BBBR_RS08405 [WP_003829871.1] or adhE [BBBR_RS08370] | -
2-hydroxyhepta-2,4-diene-1,7-dioate isomerase | 2-Hydroxyhepta-2-4-dienedioate <=> 2-Oxohept-3-ene-1,7-dioate | cytosol | 4.1.1.68 | BBBR_RS09130 [WP_003829683.1] | -
Arogenate dehydrogenase (NAD+) | L-Arogenate + NAD+ <=> CO2 + NADH + L-tyrosine | cytosol | 1.3.1.43 | 518634.7.1861_22.peg or 518634.7.1969_24.peg | -
Arogenate dehydrogenase (NADP+) | L-Arogenate + NADP+ <=> CO2 + NADPH + L-tyrosine | cytosol | 1.3.1.78 | BBBR_RS06140 | -
Tyrosine Transaminase | 2-Oxoglutarate + L-tyrosine <=> 3-(4-hydroxyphenyl)pyruvate + L-glutamate | cytosol | 2.6.1.1, 2.6.1.5, 2.6.1.57, 2.6.1.9 | 518634.7.1016_21_16.peg or 518634.7.1016_21_16.peg or 518634.7.1324_21.peg or 518634.7.1571_21.peg or 518634.7.1671_21.peg or 518634.7.1722_20.peg or 518634.7.548_21.peg or 518634.7.603_21.peg | -
3-Maleylpyruvate cis-trans-isomerase | Maleylpyruvate <=> 3-Fumarylpyruvate | cytosol | - | BBBR_RS03425 [WP_003828883.1] or BBBR_RS01390 [WP_003828186.1] | -
prephenate dehydrogenase | NAD+ + Prephenate => 3-(4-hydroxyphenyl)pyruvate + CO2 + NADH | cytosol | 1.3.1.12 | 518634.7.1969_24.peg | -
PrephenateNADP+ oxidoreductase(decarboxylating) | NADP+ + Prephenate => 3-(4-hydroxyphenyl)pyruvate + CO2 + NADPH | cytosol | 1.3.1.13 | BBBR_RS06140 [WP_003830617.1] | -
ATP:[protein]-L-tyrosine O-phosphotransferase (receptor-type) | ATP + H+ + Protein tyrosine <=> Protein Tyrosine Phosphate + ADP | cytosol | - | WP_025262923.1 or BBBR_RS09705 [WP_003827835.1] or BBBR_RS05090 [WP_032738189.1] or BBBR_RS03440 [WP_025262901.1] or BBBR_RS07050 [WP_003830326.1] or BBBR_RS08055 [WP_025332434.1] | -